SRR9220558.asm1 (Gibbons-Lab/2021_microbiome_course_data): Valine, leucine and isoleucine degradation
Organism: an organism or community that the file does not name
11 reactions and 16 genes.
The model file names no subsystems; reactions are grouped by the subsystem or pathway that their identifiers have in BiGG, VMH, KEGG or MetaCyc, so a group may be only a fragment of its pathway.

- 3-Methylbut-2-enoyl-CoA + ATP + Bicarbonate -> 3-Methylglutaconyl-CoA + ADP + H+ + Phosphate in the cytosol. Methylcrotonoyl-CoA carboxylase (EC 6.4.1.4), encoded by k141_150_232. KEGG R04138; MetaNetX MNXR101411.
- 3-Methylglutaconyl-CoA + H2O <-> Hydroxymethylglutaryl CoA in the cytosol. Methylglutaconyl-CoA hydratase (EC 4.2.1.18), encoded by k141_145_65 or k141_189_210. MetaNetX MNXR101513.
- 3-Methylbut-2-enoyl-CoA + ATP + Bicarbonate -> 3-Methylglutaconyl-CoA + ADP + Phosphate + H+ in the cytosol. MCTC_1, encoded by k141_223_20.
- 4-Methyl-2-oxopentanoate + CoA + NAD+ <-> CO2 + Isovaleryl-CoA + NADH in the cytosol. 2-oxoisovalerate dehydrogenase (acylating; 4-methyl-2-oxopentaoate) (EC 1.2.1.25), encoded by (k141_231_203 and k141_240_86) or (k141_231_203 and k141_258_126) or (k141_240_85 and k141_240_86). Rhea 25177, 25178; KEGG R01651; MetaNetX MNXR102172.
- 3-Methyl-2-oxobutanoate + CoA + NAD+ -> CO2 + Isobutyryl-CoA + NADH in the cytosol. 2-oxoisovalerate dehydrogenase (acylating; 3-methyl-2-oxobutanoate) (EC 1.2.1.25), encoded by (k141_231_203 and k141_240_86) or (k141_231_203 and k141_258_126) or (k141_240_85 and k141_240_86). Rhea 13997, 13998; KEGG R01210; MetaNetX MNXR102173.
- FAD + Isobutyryl-CoA <-> 2-Methylprop-2-enoyl-CoA + FADH2 in the cytosol. R02661, encoded by k141_269_84.
- (S)-3-Methyl-2-oxopentanoate + CoA + NAD+ -> 2-Methylbutanoyl-CoA + CO2 + NADH in the cytosol. 2-oxoisovalerate dehydrogenase (acylating; 3-methyl-2-oxopentanoate) (EC 1.2.1.25), encoded by (k141_231_203 and k141_240_86) or (k141_231_203 and k141_258_126) or (k141_240_85 and k141_240_86). Rhea 30907, 30908; MetaNetX MNXR102174.
- 2-Methylbutanoyl-CoA + FAD -> Trans-2-Methylbut-2-enoyl-CoA + FADH2 in the cytosol. 2-oxoisovalerate dehydrogenase (acylating; 3-methyl-2-oxopentanoate) (EC 1.3.99.3), encoded by k141_269_84. Rhea 43780, 43781; MetaNetX MNXR95306.
- Trans-2-Methylbut-2-enoyl-CoA + H2O -> (S)-3-Hydroxy-2-methylbutyryl-CoA in the cytosol. 2 Methylprop 2 enoyl CoA  2 Methylbut 2 enoyl CoA (EC 4.2.1.17), encoded by k141_145_65 or k141_189_210 or k141_240_161. Rhea 31119, 31120; KEGG R04204; MetaNetX MNXR97894.
- (S)-3-Hydroxy-2-methylbutyryl-CoA + NAD+ <-> 2-Methyl-3-acetoacetyl-CoA + H+ + NADH in the cytosol. 3 hydroxyacyl CoA dehydrogenase  2 Methylacetoacetyl CoA (EC 1.1.1.178, 1.1.1.35), encoded by k141_101_16 or k141_191_3 or k141_223_5. Rhea 13281, 13282; KEGG R04203; MetaNetX MNXR100550.
- 2-Methyl-3-acetoacetyl-CoA + CoA -> Acetyl-CoA + Propanoyl-CoA in the cytosol. 2-Methylacetyl-CoA thiolase (EC 2.3.1.16, 2.3.1.9), encoded by k141_189_134 or k141_223_6 or k141_95_27. Rhea 30719, 30720; KEGG R00927; MetaNetX MNXR95195.

Genes: k141_269_84, k141_145_65, k141_189_210, k141_240_161, k141_101_16, k141_191_3, k141_223_5, k141_189_134, k141_223_6, k141_95_27, k141_150_232, k141_223_20, k141_231_203, k141_240_86, k141_258_126, k141_240_85